Nicotinate and nicotinamide metabolism in Ligilactobacillus agilis
Subsystem of Lactobacillus agilis strain UMNLA6 (Tjmoutinho/Lactobacillus), a genome-scale metabolic model of Ligilactobacillus agilis. It holds 12 reactions and 9 genes.
The model file names no subsystems; reactions are grouped by the subsystem or pathway that their identifiers have in BiGG, VMH, KEGG or MetaCyc, so a group may be only a fragment of its pathway.

- ATP + NAD <=> NADP + ADP + H+ in the cytosol. ATP:NAD+ 2'-phosphotransferase (EC 2.7.1.23), encoded by 1601_._7_._peg_._1775.
- H2O + Nicotinate ribonucleotide => Phosphate + Nicotinate D-ribonucleoside in the cytosol. Nicotinate D-ribonucleotide phosphohydrolase (EC 3.1.3.5), encoded by 1601_._7_._peg_._566.
- Phosphate + Nicotinate D-ribonucleoside <=> H+ + Niacin + Ribose 1-phosphate in the cytosol. Nicotinate D-ribonucleoside:orthophosphate ribosyltransferase (EC 2.4.2.1), encoded by 1601_._7_._peg_._1271.
- PPi + Nicotinate ribonucleotide <=> PRPP + Niacin in the cytosol. Nicotinate D-ribonucleotide:diphosphate phosphoribosyltransferase (EC 2.4.2.11), encoded by 1601_._7_._peg_._1693.
- H+ + PRPP + Quinolinate => CO2 + PPi + Nicotinate ribonucleotide in the cytosol. Nicotinate-nucleotide:pyrophosphate phosphoribosyltransferase (carboxylating) (EC 2.4.2.19), encoded by 1601_._7_._peg_._878.
- ATP + Nicotinate ribonucleotide <=> PPi + Deamido-NAD in the cytosol. ATP:nicotinamide-nucleotide adenylyltransferase (EC 2.7.7.1, 2.7.7.18), encoded by 1601_._7_._peg_._1922 or 1601_._7_._peg_._1922.
- ATP + NH3 + Deamido-NAD => NAD + PPi + AMP + 2 H+ in the cytosol. deamido-NAD+:ammonia ligase (AMP-forming) (EC 6.3.1.5, 6.3.5.1), encoded by 1601_._7_._peg_._280.
- Phosphate + N-Ribosylnicotinamide <=> H+ + Nicotinamide + Ribose 1-phosphate in the cytosol. N-Ribosylnicotinamide:orthophosphate ribosyltransferase (EC 2.4.2.1), encoded by 1601_._7_._peg_._1271.
- H2O + Nicotinamide => NH3 + Niacin in the cytosol. Nicotinamide amidohydrolase (EC 3.5.1.19, 3.5.1.4), encoded by 1601_._7_._peg_._653.
- H2O + Nicotinamide ribonucleotide => Phosphate + N-Ribosylnicotinamide in the cytosol. Nicotinamide ribonucleotide phosphohydrolase (EC 3.1.3.5), encoded by 1601_._7_._peg_._566.
- ATP + N-Ribosylnicotinamide <=> ADP + H+ + Nicotinamide ribonucleotide in the cytosol. ATP:N-ribosylnicotinamide 5'-phosphotransferase (EC 2.7.1.22), encoded by 1601_._7_._peg_._1058.
- ATP + Nicotinamide ribonucleotide <=> NAD + PPi in the cytosol. ATP:nicotinamide-nucleotide adenylyltransferase (EC 2.7.7.1, 2.7.7.18), encoded by 1601_._7_._peg_._1922.